Ubiquinone and other terpenoid-quinone biosynthesis in Streptococcus pneumoniae GA47033
Subsystem of AGORA2 Streptococcus pneumoniae GA47033, a genome-scale metabolic model of Streptococcus pneumoniae GA47033, version 2.01. It holds 21 reactions and 1 gene.

- 2-Octaprenyl-3-methyl-6-methoxy-1,4-benzoquinone + NADPH + O2 → H2O + NADP+ + 2-Octaprenyl-3-methyl-5-hydroxy-6-methoxy-1,4-benzoquinone in the cytosol. oxidoreductase (EC 1.14.13.-), no gene assigned.
- S-Adenosyl-L-methionine + 2-Octaprenyl-3-methyl-5-hydroxy-6-methoxy-1,4-benzoquinone ⇌ S-Adenosyl-L-homocysteine + Ubiquinone-8 in the cytosol. 3-demethylubiquinone-9 3-o-methyltransferase (EC 2.1.1.64), no gene assigned.
- S-Adenosyl-L-homocysteine + H+ + Menaquinone 7 → 2-Demethylmenaquinone 7 + S-Adenosyl-L-methionine in the cytosol. S-adenosylmethione:2-demthylmenaquinone methyltransferase (menaquinone 7), reversed (EC 2.1.1.163), no gene assigned.
- 2-Demethylmenaquinone 7 + CO2 + NADH + Diphosphate → 1,4-Dihydroxy-2-naphthoate + all-trans-Heptaprenyl diphosphate + NAD+ in the cytosol. 1,4-dihydroxy-2-naphthoate polyprenyltransferase (EC 2.5.1.74), no gene assigned.
- 1,4-Dihydroxy-2-naphthoate + H+ + all-trans-Octaprenyl diphosphate → 2-Demethylmenaquinol 8 + CO2 + Diphosphate in the cytosol. 1,4-dihydroxy-2-naphthoate octaprenyltransferase (EC 2.5.1.74), no gene assigned.
- 2-Demethylmenaquinone 8 + S-Adenosyl-L-methionine ⇌ S-Adenosyl-L-homocysteine + H+ + Menaquinone 8 in the cytosol. S-adenosylmethione:2-demthylmenaquinone methyltransferase (menaquinone 8), encoded by 760828.3.1026.peg.
- 2-Octaprenyl-3-methyl-5-hydroxy-6-methoxy-1,4-benzoquinol + S-Adenosyl-L-methionine → S-Adenosyl-L-homocysteine + H+ + Ubiquinol-8 in the cytosol. 3-Dimethylubiquinonol 3-methyltransferase (EC 2.1.1.64), no gene assigned.
- 2-Octaprenyl-6-hydroxyphenol + S-Adenosyl-L-methionine → 2-Octaprenyl-6-methoxyphenol + S-Adenosyl-L-homocysteine + H+ in the cytosol. 2-octaprenyl-6-hydroxyphenol methylase (EC 2.1.1.222, 2.1.1.64), no gene assigned.
- 2-Octaprenyl-6-methoxyphenol + O2 → 2-Octaprenyl-6-methoxy-1,4-benzoquinone + H2O in the cytosol. 2-octaprenyl-6-methoxyphenol hydroxylase (EC 1.14.13.-), no gene assigned.
- 2-Octaprenyl-6-methoxyphenol + 2 ATP + 3 H2O + NAD+ → 2-Octaprenyl-6-methoxy-1,4-benzoquinol + 2 ADP + 3 H+ + NADH + 2 phosphate in the cytosol. 2-octaprenyl-6-methoxyphenol hydroxylase (anaerobic) (EC 1.14.13.-), no gene assigned.
- 2-Octaprenyl-6-methoxy-1,4-benzoquinol + S-Adenosyl-L-methionine → 2-Octaprenyl-3-methyl-6-methoxy- 1,4-benzoquinol + S-Adenosyl-L-homocysteine + H+ in the cytosol. 2-Octaprenyl-6-methoxy-benzoquinol methylase (EC 2.1.1.201), no gene assigned.
- 2-Octaprenyl-3-methyl-6-methoxy- 1,4-benzoquinol + 2 ATP + 3 H2O + NAD+ → 2-Octaprenyl-3-methyl-5-hydroxy-6-methoxy-1,4-benzoquinol + 2 ADP + 3 H+ + NADH + 2 phosphate in the cytosol. 2-Octaprenyl-3-methyl-6-methoxy-1,4-benzoquinol hydroxylase (anaerobic) (EC 1.14.13.-), no gene assigned.
- chorismate → 4-hydroxybenzoate + Pyruvate in the cytosol. Chorismate pyruvate lyase (EC 4.1.3.40), no gene assigned.
- 4-hydroxybenzoate + all-trans-Octaprenyl diphosphate → 3-Octaprenyl-4-hydroxybenzoate + Diphosphate in the cytosol. Hydroxybenzoate octaprenyltransferase (EC 2.5.1.39), no gene assigned.
- 3-Octaprenyl-4-hydroxybenzoate + H+ → 2-Octaprenylphenol + CO2 in the cytosol. Octaprenyl-hydroxybenzoate decarboxylase (EC 4.1.1.-), no gene assigned.
- 2-Octaprenylphenol + 2 ATP + 3 H2O + NAD+ → 2-Octaprenyl-6-hydroxyphenol + 2 ADP + 3 H+ + NADH + 2 phosphate in the cytosol. 2-Octaprenylphenol hydroxylase (anaerobic), no gene assigned.
- 2-Oxoglutarate + H+ + Isochorismate ⇌ 2-Succinyl-6-hydroxy-2,4-cyclohexadiene-1-carboxylate + CO2 + Pyruvate in the cytosol. 2 succinyl 6 hydroxy 2 4 cyclohexadiene 1 carboxylate synthase (EC 4.2.99.20, 2.2.1.9), no gene assigned.
- 2-Succinyl-6-hydroxy-2,4-cyclohexadiene-1-carboxylate → H2O + o-Succinylbenzoate in the cytosol. O-succinylbenzoate-CoA synthase (EC 4.2.1.-), no gene assigned.
- ATP + CoA + o-Succinylbenzoate → AMP + Diphosphate + O-Succinylbenzoyl-CoA in the cytosol. o-succinylbenzoate-CoA ligase (EC 6.2.1.26), no gene assigned.
- O-Succinylbenzoyl-CoA → CoA + 1,4-Dihydroxy-2-naphthoate in the cytosol. naphthoate synthase (EC 4.1.3.36), no gene assigned.
- chorismate ⇌ Isochorismate in the cytosol. isochorismate synthase (EC 5.4.99.6), no gene assigned.